Urea cycle in Escherichia coli CB7326
Subsystem of AGORA2 Escherichia coli CB7326, a genome-scale metabolic model of Escherichia coli CB7326, version 2.01. It holds 9 reactions and 19 genes.

1. N-acetylglutamate synthase (ACGS), EC 2.3.1.1
   Acetyl-CoA + L-glutamate → N-acetyl-L-glutamate(2-) + CoA + H+  (cytosol)
   Genes: 1005559.3.3575_1.peg

2. Acetylornithine deacetylase, reversible (ACODAr), EC 3.5.1.14, 3.5.1.16
   N(2)-acetyl-L-ornithine + H2O ⇌ Acetate + Ornithine  (cytosol)
   Genes: 1005559.3.1826.peg or 1005559.3.2273_10.peg or 1005559.3.3407.peg or 1005559.3.4132.peg

3. Glycine Amidinotransferase, Cytosolic (GLYAMDTRc), EC 2.1.4.1
   L-arginine + Glycine ⇌ guanidinoacetic acid + Ornithine  (cytosol)
   Genes: ECCB7326_RS25285 or ECCB7326_RS04745 or ECCB7326_RS27750 or ECCB7326_RS17145

4. ornithine carbamoyltransferase (OCBT), EC 2.1.3.3
   Carbamoyl phosphate + Ornithine ⇌ L-citrulline + H+ + phosphate  (cytosol)
   Genes: 1005559.3.5170_21.peg

5. Ornithine Decarboxylase (ORNDC), EC 4.1.1.17
   H+ + Ornithine → CO2 + Putrescine  (cytosol)
   Genes: (WP_001292415.1 or ECCB7326_RS03695 or ECCB7326_RS19780 or WP_000839815.1) or (ECCB7326_RS19020 or WP_001120698.1)

6. Spermidine Synthase (SPMS), EC 2.5.1.16
   S-Adenosylmethioninamine + Putrescine → 5-Methylthioadenosine + H+ + Spermidine  (cytosol)
   Genes: ECCB7326_RS00525

7. N-acetyl-g-glutamyl-phosphate reductase (AGPR), EC 1.2.1.38
   2-acetamido-5-oxopentanoate + NADP+ + phosphate ⇌ N-acetyl-L-gamma-glutamyl phosphate(3-) + H+ + NADPH  (cytosol)
   Genes: 1005559.3.4851.peg

8. L-Glutamate 5-Semialdehyde Dehydratase (Spontaneous) (G5SADs)
   L-Glutamate 5-semialdehyde → 1-Pyrroline-5-carboxylate + H2O + H+  (cytosol)

9. L-Glutamine:Pyruvate Aminotransferase (r0156), EC 2.6.1.15
   L-glutamine + Pyruvate → 2-oxoglutaramate + L-alanine  (cytosol)
   Genes: WP_000069223.1